Transport, Outer Membrane Porin in an organism or community that the file does not name (part 1 of 2)
Subsystem of GCF_002902945.1 (allons42/eBiota), a genome-scale metabolic model of an organism or community that the file does not name. It holds 219 reactions and 7 genes.
The model file names no subsystems; reactions are grouped by the subsystem or pathway that their identifiers have in BiGG, VMH, KEGG or MetaCyc, so a group may be only a fragment of its pathway.

1. (R)-Propane-1,2-diol transport via diffusion (extracellular to periplasm) (12PPDRtex)
   (R)-Propane-1,2-diol [extracellular space] ⇌ (R)-Propane-1,2-diol [periplasm]
   Genes: WP_082670624.1

2. (S)-Propane-1,2-diol transport via diffusion (extracellular to periplasm) (12PPDStex)
   (S)-Propane-1,2-diol [extracellular space] ⇌ (S)-Propane-1,2-diol [periplasm]
   Genes: WP_082670624.1

3. 2,3-diaminopropionate transport via diffusion (23DAPPAtex)
   2,3-diaminopropionate [extracellular space] ⇌ 2,3-diaminopropionate [periplasm]
   Genes: WP_082670624.1

4. Dihydroxyphenylacetaldehyde transport via diffusion (extracellular to periplasm) (34dhpactex)
   3,4-Dihydroxyphenylacetaldehyde [extracellular space] ⇌ 3,4-Dihydroxyphenylacetaldehyde [periplasm]
   Genes: WP_082670624.1

5. 3AMP transport via diffusion (extracellular to periplasm) (3AMPtex)
   3'-AMP [extracellular space] ⇌ 3'-AMP [periplasm]
   Genes: WP_082670624.1

6. 3CMP transport via diffusion (extracellular to periplasm) (3CMPtex)
   3'-cmp [extracellular space] ⇌ 3'-cmp [periplasm]
   Genes: WP_082670624.1

7. 3GMP transport via diffusion (extracellular to periplasm) (3GMPtex)
   3'-GMP [extracellular space] ⇌ 3'-GMP [periplasm]
   Genes: WP_082670624.1

8. 3 hydroxyphenylacetic acid transport via diffusion extracellular to periplasm (3hoxpactex)
   3 Hydroxyphenylacetic acid [extracellular space] ⇌ 3 Hydroxyphenylacetic acid [periplasm]
   Genes: WP_060599508.1 or WP_082670624.1

9. 3-hydroxypropionate transport via diffusion (extracellular to periplasm) (3HPPtex)
   3-Hydroxypropanoate [extracellular space] ⇌ 3-Hydroxypropanoate [periplasm]
   Genes: WP_082670624.1

10. LalaDgluMdap (tripeptide) transport via diffusion (extracellular to periplasm) (3PEPTtex)
   L-alanine-D-glutamate-meso-2,6-diaminoheptanedioate [extracellular space] ⇌ L-alanine-D-glutamate-meso-2,6-diaminoheptanedioate [periplasm]
   Genes: WP_082670624.1

11. 3UMP transport via diffusion (extracellular to periplasm) (3UMPtex)
   3'-UMP [extracellular space] ⇌ 3'-UMP [periplasm]
   Genes: WP_082670624.1

12. 4-hydroxy-benzyl alcohol transport via diffusion (extracellular to periplasm) (4HBAtex)
   4-Hydroxy-benzyl alcohol [extracellular space] ⇌ 4-Hydroxy-benzyl alcohol [periplasm]
   Genes: WP_054932630.1 or WP_060610217.1

13. LalaDgluMdapDala (pentapeptide) transport via diffusion (extracellular to periplasm) (4PEPTtex)
   L-alanine-D-glutamate-meso-2,6-diaminoheptanedioate-D-alanine [extracellular space] ⇌ L-alanine-D-glutamate-meso-2,6-diaminoheptanedioate-D-alanine [periplasm]
   Genes: WP_082670624.1

14. 5-Dehydro-D-gluconate transport via diffusion (extracellular to periplasm) (5DGLCNtex)
   5-Dehydro-D-gluconate [extracellular space] ⇌ 5-Dehydro-D-gluconate [periplasm]
   Genes: WP_082670624.1

15. 4-aminobutyrate transport via diffusion (extracellular to periplasm) (ABUTtex)
   4-Aminobutanoate [extracellular space] ⇌ 4-Aminobutanoate [periplasm]
   Genes: WP_082670624.1

16. Acetoacetate transport via diffusion (extracellular to periplasm) (ACACtex)
   Acetoacetate [extracellular space] ⇌ Acetoacetate [periplasm]
   Genes: WP_082670624.1

17. Acetaldehyde transport via diffusion (extracellular to periplasm) (ACALDtex)
   Acetaldehyde [extracellular space] ⇌ Acetaldehyde [periplasm]
   Genes: WP_082670624.1

18. N-acetyl-D-galactosamine 1-phosphate transport via diffusion (extracellular to periplasm) (ACGAL1Ptex)
   N-Acetyl-D-galactosamine 1-phosphate [extracellular space] ⇌ N-Acetyl-D-galactosamine 1-phosphate [periplasm]
   Genes: WP_082670624.1

19. N-acetyl-D-glucosamine 1-phosphate transport via diffusion (extracellular to periplasm) (ACGAM1Ptex)
   N-Acetyl-D-glucosamine 1-phosphate [extracellular space] ⇌ N-Acetyl-D-glucosamine 1-phosphate [periplasm]
   Genes: WP_082670624.1

20. N-Acetyl-D-glucosamine transport via diffusion (extracellular to periplasm) (ACGAtex)
   N-Acetyl-D-glucosamine [extracellular space] ⇌ N-Acetyl-D-glucosamine [periplasm]
   Genes: WP_082670624.1

21. N-acetyl-D-mannosamine transport via diffusion (extracellular to periplasm) (ACMANAtex)
   N-Acetyl-D-mannosamine [extracellular space] ⇌ N-Acetyl-D-mannosamine [periplasm]
   Genes: WP_082670624.1

22. N-acetylmuramate transport via diffusion (extracellular to periplasm) (ACMUMtex)
   N-Acetylmuramate [extracellular space] → N-Acetylmuramate [periplasm]
   Genes: WP_082670624.1

23. O-Acetyl-L-serine transport via diffusion (extracellular to periplasm) (ACSERtex)
   O-Acetyl-L-serine [extracellular space] ⇌ O-Acetyl-L-serine [periplasm]
   Genes: WP_082670624.1

24. Acetate transport via diffusion (extracellular to periplasm) (ACtex)
   Acetate [extracellular space] ⇌ Acetate [periplasm]
   Genes: WP_054932630.1 or WP_060610217.1 or WP_082670624.1

25. Adenine transport via diffusion (extracellular to periplasm) (ADEtex)
   Adenine [extracellular space] ⇌ Adenine [periplasm]
   Genes: WP_082670624.1

26. Agmatine transport via diffusion (extracellular to periplasm) (AGMtex)
   Agmatine [extracellular space] ⇌ Agmatine [periplasm]
   Genes: WP_082670624.1

27. Alpha-ketoglutarate transport via diffusion (extracellular to periplasm) (AKGtex)
   2-Oxoglutarate [extracellular space] ⇌ 2-Oxoglutarate [periplasm]
   Genes: WP_082670624.1

28. D-alanyl-D-alanine (DalaDala) transport via diffusion (extracellular to periplasm) (ALAALAtex)
   D-Alanyl-D-alanine [extracellular space] ⇌ D-Alanyl-D-alanine [periplasm]
   Genes: WP_082670624.1

29. L-alanine transport via diffusion (extracellular to periplasm) (ALAtex)
   L-Alanine [extracellular space] ⇌ L-Alanine [periplasm]
   Genes: WP_082670624.1

30. Allantoin transport via diffusion (extracellular to periplasm) (ALLTNtex)
   Allantoin [extracellular space] ⇌ Allantoin [periplasm]
   Genes: WP_082670624.1

31. GlcNAc-anhMurNAc transport via diffusion (extracellular to periplasm) (ANHGMtex)
   N-Acetyl-D-glucosamine(anhydrous)N-Acetylmuramic acid [extracellular space] ⇌ N-Acetyl-D-glucosamine(anhydrous)N-Acetylmuramic acid [periplasm]
   Genes: WP_082670624.1

32. L-arabinose transport via diffusion (extracellular to periplasm) (ARBtex)
   L-Arabinose [extracellular space] ⇌ L-Arabinose [periplasm]
   Genes: WP_082670624.1

33. Arbutin transport via diffusion (extracellular to periplasm) (ARBTtex)
   Arbutin [extracellular space] → Arbutin [periplasm]
   Genes: WP_082670624.1

34. L-arginine transport via diffusion (extracellular to periplasm) (ARGtex)
   L-Arginine [extracellular space] ⇌ L-Arginine [periplasm]
   Genes: WP_082670624.1

35. L-ascorbate transport via diffusion (extracellular to periplasm) (ASCBtex)
   L-Ascorbate [extracellular space] ⇌ L-Ascorbate [periplasm]
   Genes: WP_082670624.1

36. L-asparagine transport via diffusion (extracellular to periplasm) (ASNtex)
   L-Asparagine [extracellular space] ⇌ L-Asparagine [periplasm]
   Genes: WP_082670624.1

37. Arsenite transport via diffusion (extracellular to periplasm) (ASO3tex)
   Arsenite [extracellular space] ⇌ Arsenite [periplasm]
   Genes: WP_082670624.1

38. L-aspartate transport via diffusion (extracellular to periplasm) (ASPtex)
   L-Aspartate [extracellular space] ⇌ L-Aspartate [periplasm]
   Genes: WP_082670624.1

39. Butanesulfonate transport via diffusion (extracellular to periplasm) (BUTSO3tex)
   Butanesulfonate [extracellular space] ⇌ Butanesulfonate [periplasm]
   Genes: WP_054932630.1 or WP_060610217.1 or WP_082670624.1

40. Butyrate transport via diffusion (extracellular to periplasm) (BUTtex)
   Butyrate (n-C4:0) [extracellular space] ⇌ Butyrate (n-C4:0) [periplasm]
   Genes: WP_054932630.1 or WP_060610217.1 or WP_082670624.1

41. Calcium (Ca+2) transport via diffusion (extracellular to periplasm) (CA2tex), EC 3.6.3.8
   Calcium [extracellular space] ⇌ Calcium [periplasm]
   Genes: WP_054932630.1 or WP_060610217.1 or WP_082670624.1

42. Cadmium (Cd+2) transport via diffusion (extracellular to periplasm) (CD2tex)
   Cadmium [extracellular space] ⇌ Cadmium [periplasm]
   Genes: WP_054932630.1 or WP_060610217.1 or WP_082670624.1

43. L-Cysteinylglycine transport via diffusion (extracellular to periplasm) (CGLYtex)
   Cys-Gly [extracellular space] ⇌ Cys-Gly [periplasm]
   Genes: WP_082670624.1

44. Choline transport via diffusion (extracellular to periplasm) (CHLtex)
   Choline [extracellular space] ⇌ Choline [periplasm]
   Genes: WP_082670624.1

45. Chitobiose transport via diffusion (extracellular to periplasm) (CHTBStex)
   N,N'-diacetylchitobiose [extracellular space] ⇌ N,N'-diacetylchitobiose [periplasm]
   Genes: WP_082670624.1

46. Citrate transport via diffusion (extracellular to periplasm) (CITtex)
   Citrate [extracellular space] ⇌ Citrate [periplasm]
   Genes: WP_082670624.1

47. Cellobiose transport transport via diffusion extracellular to periplasm (CLBtex)
   Cellobiose [extracellular space] ⇌ Cellobiose [periplasm]
   Genes: WP_060599508.1 or WP_082670624.1

48. Cellobiose transport via permease (CLBtpp)
   Cellobiose [periplasm] → Cellobiose [cytosol]

49. Chloride (Cl-1) transport via diffusion (extracellular to periplasm) (CLtex)
   Chloride [extracellular space] ⇌ Chloride [periplasm]
   Genes: WP_054932630.1 or WP_060610217.1 or WP_082670624.1

50. Chloramphenicol transport via diffusion (extracellular to periplasm) (CMtex)
   Chloramphenicol [extracellular space] ⇌ Chloramphenicol [periplasm]
   Genes: WP_082670624.1

51. CO2 transport via diffusion (extracellular to periplasm) (CO2tex)
   CO2 [extracellular space] ⇌ CO2 [periplasm]
   Genes: WP_054932630.1 or WP_060610217.1 or WP_082670624.1

52. Cobalt (Co+2) transport via diffusion (extracellular to periplasm) (COBALT2tex)
   Co2+ [extracellular space] ⇌ Co2+ [periplasm]
   Genes: WP_054932630.1 or WP_060610217.1 or WP_082670624.1

53. L-carnitine transport via diffusion (extracellular to periplasm) (CRNtex)
   L-Carnitine [extracellular space] ⇌ L-Carnitine [periplasm]
   Genes: WP_082670624.1

54. Copper (Cu+2) transport via diffusion (extracellular to periplasm) (CU2tex)
   Cu2+ [extracellular space] ⇌ Cu2+ [periplasm]
   Genes: WP_054932630.1 or WP_060610217.1 or WP_082670624.1

55. Copper (Cu+1) transport via diffusion (extracellular to periplasm) (CUtex)
   Cu+ [extracellular space] ⇌ Cu+ [periplasm]
   Genes: WP_054932630.1 or WP_060610217.1 or WP_082670624.1

56. Cyanate transport via diffusion (extracellular to periplasm) (CYNTtex)
   Cyanate [extracellular space] ⇌ Cyanate [periplasm]
   Genes: WP_082670624.1

57. D-cysteine transport via diffusion (extracellular to periplasm) (CYSDtex)
   D-Cysteine [extracellular space] ⇌ D-Cysteine [periplasm]
   Genes: WP_082670624.1

58. L-cysteine transport via diffusion (extracellular to periplasm) (CYStex)
   L-Cysteine [extracellular space] ⇌ L-Cysteine [periplasm]
   Genes: WP_082670624.1

59. Cytidine transport via diffusion (extracellular to periplasm) (CYTDtex)
   Cytidine [extracellular space] ⇌ Cytidine [periplasm]
   Genes: WP_082670624.1

60. D-Alanine transport via diffusion (extracellular to periplasm) (DALAtex)
   D-Alanine [extracellular space] ⇌ D-Alanine [periplasm]
   Genes: WP_082670624.1

61. 1,5-Diaminopentane transport via diffusion (extracellular to periplasm) (DAPtex)
   1,5-Diaminopentane [extracellular space] ⇌ 1,5-Diaminopentane [periplasm]
   Genes: WP_082670624.1

62. D-arabinose transport via diffusion (extracellular to periplasm) (DARBtex)
   D Arabinose [extracellular space] ⇌ D Arabinose [periplasm]
   Genes: WP_060599508.1 or WP_082670624.1

63. Decanoate transport via diffusion (extracellular to periplasm) (DCAtex)
   Decanoate (n-C10:0) [extracellular space] ⇌ Decanoate (n-C10:0) [periplasm]
   Genes: WP_082670624.1

64. 2-dehydro-3-deoxy-D-gluconate transport via diffusion (extracellular to periplasm) (DDGLCNtex)
   2-Dehydro-3-deoxy-D-gluconate [extracellular space] ⇌ 2-Dehydro-3-deoxy-D-gluconate [periplasm]
   Genes: WP_082670624.1

65. Deoxyguanosine transport via diffusion (extracellular to periplasm) (DGSNtex)
   Deoxyguanosine [extracellular space] ⇌ Deoxyguanosine [periplasm]
   Genes: WP_082670624.1

66. Dihydroxyacetone transport via diffusion (extracellular to periplasm) (DHAtex)
   Dihydroxyacetone [extracellular space] ⇌ Dihydroxyacetone [periplasm]
   Genes: WP_082670624.1

67. Deoxyinosine transport via diffusion (extracellular to periplasm) (DINStex)
   Deoxyinosine [extracellular space] ⇌ Deoxyinosine [periplasm]
   Genes: WP_082670624.1

68. D-lactate transport via diffusion (extracellular to periplasm) (D_LACtex)
   D-Lactate [extracellular space] ⇌ D-Lactate [periplasm]
   Genes: WP_082670624.1

69. Dimethyl sulfoxide transport via diffusion (extracellular to periplasm) (DMSOtex)
   Dimethyl sulfoxide [extracellular space] ⇌ Dimethyl sulfoxide [periplasm]
   Genes: WP_082670624.1

70. Dimethyl sulfide transport via diffusion (extracellular to periplasm) (DMStex)
   Dimethyl sulfide [extracellular space] ⇌ Dimethyl sulfide [periplasm]
   Genes: WP_082670624.1

71. Dopamine transport via diffusion (extracellular to periplasm) (DOPAtex)
   Dopamine [extracellular space] ⇌ Dopamine [periplasm]
   Genes: WP_082670624.1

72. Doxorubicin transport via diffusion (extracellular to periplasm) (DOXRBCNtex)
   Doxorubicin [extracellular space] ⇌ Doxorubicin [periplasm]
   Genes: WP_082670624.1

73. Deoxyribose transport via diffusion extracellular to periplasm (DRIBtex)
   Deoxyribose [extracellular space] ⇌ Deoxyribose [periplasm]
   Genes: WP_082670624.1

74. Ethanolamine transport via diffusion (extracellular) (ETHAtex)
   Ethanolamine [extracellular space] ⇌ Ethanolamine [periplasm]
   Genes: WP_082670624.1

75. Ethanesulfonate transport via diffusion (extracellular to periplasm) (ETHSO3tex)
   Ethanesulfonate [extracellular space] ⇌ Ethanesulfonate [periplasm]
   Genes: WP_054932630.1 or WP_060610217.1 or WP_082670624.1

76. Ethanol transport via diffusion (extracellular to periplasm) (ETOHtex)
   Ethanol [extracellular space] ⇌ Ethanol [periplasm]
   Genes: WP_054932630.1 or WP_060610217.1 or WP_082670624.1

77. Formaldehyde transport via diffusion (extracellular to periplasm) (FALDtex)
   Formaldehyde [extracellular space] ⇌ Formaldehyde [periplasm]
   Genes: WP_082670624.1

78. Iron (II) transport via diffusion (extracellular to periplasm) (FE2tex)
   Fe2+ [extracellular space] ⇌ Fe2+ [periplasm]
   Genes: WP_054932630.1 or WP_060610217.1 or WP_082670624.1

79. Iron (III) transport via diffusion (extracellular to periplasm) (FE3tex)
   Fe3+ [extracellular space] ⇌ Fe3+ [periplasm]
   Genes: WP_054932630.1 or WP_060610217.1 or WP_082670624.1

80. Formamide transport via diffusion extracellular to periplasm (FOAMtex)
   Formamide [extracellular space] ⇌ Formamide [periplasm]
   Genes: WP_082670624.1

81. Formate transport via diffusion (extracellular to periplasm) (FORtex)
   Formate [extracellular space] ⇌ Formate [periplasm]
   Genes: WP_054932630.1 or WP_060610217.1 or WP_082670624.1

82. Fructoselysine transporter via diffusion (extracellular) (FRULYStex)
   Fructoselysine [extracellular space] ⇌ Fructoselysine [periplasm]
   Genes: WP_082670624.1

83. D-fructose transport via diffusion (extracellular to periplasm) (FRUtex)
   D-Fructose [extracellular space] ⇌ D-Fructose [periplasm]
   Genes: WP_082670624.1

84. D-fructuronate transport via diffusion (extracellular) (FRUURtex)
   D-Fructuronate [extracellular space] ⇌ D-Fructuronate [periplasm]
   Genes: WP_082670624.1

85. L-fucose transport via diffusion (extracellular to periplasm) (FUCtex)
   L-Fucose [extracellular space] ⇌ L-Fucose [periplasm]
   Genes: WP_082670624.1

86. Fumarate transport via diffusion (extracellular to periplasm) (FUMtex)
   Fumarate [extracellular space] ⇌ Fumarate [periplasm]
   Genes: WP_082670624.1

87. Fusidic acid transport via diffusion (extracellular to periplasm) (FUSAtex)
   Fusidic acid [extracellular space] ⇌ Fusidic acid [periplasm]
   Genes: WP_082670624.1

88. D-glucose 1-phosphate transport via diffusion (G1Ptex)
   D-Glucose 1-phosphate [extracellular space] ⇌ D-Glucose 1-phosphate [periplasm]
   Genes: WP_082670624.1

89. Glycero-3-phosphocholine transport via diffusion (extracellular to periplasm) (G3PCtex)
   Sn-Glycero-3-phosphocholine [extracellular space] ⇌ Sn-Glycero-3-phosphocholine [periplasm]
   Genes: WP_082670624.1

90. Glycero-3-phosphoethanolamine transport via diffusion (extracellular to periplasm) (G3PEtex)
   Sn-Glycero-3-phosphoethanolamine [extracellular space] ⇌ Sn-Glycero-3-phosphoethanolamine [periplasm]
   Genes: WP_082670624.1

91. Glycerophoglycerol transport via diffusion (extracellular to periplasm) (G3PGtex)
   Glycerophosphoglycerol [extracellular space] ⇌ Glycerophosphoglycerol [periplasm]
   Genes: WP_082670624.1

92. Glycero-3-phospho-1-inositol transport via diffusion (extracellular to periplasm) (G3PItex)
   Sn-Glycero-3-phospho-1-inositol [extracellular space] ⇌ Sn-Glycero-3-phospho-1-inositol [periplasm]
   Genes: WP_082670624.1

93. Glycerophosphserine transport via diffusion (extracellular to periplasm) (G3PStex)
   Glycerophosphoserine [extracellular space] ⇌ Glycerophosphoserine [periplasm]
   Genes: WP_082670624.1

94. D-galactose 1-phosphate transport via diffusion (extracellular to periplasm) (GAL1Ptex)
   Alpha-D-Galactose 1-phosphate [extracellular space] ⇌ Alpha-D-Galactose 1-phosphate [periplasm]
   Genes: WP_082670624.1

95. Beta D-galactose transport via diffusion (extracellular to periplasm) (GALBDtex)
   Beta D-Galactose [extracellular space] ⇌ Beta D-Galactose [periplasm]
   Genes: WP_082670624.1

96. L-galactonate transport via diffusion (extracellular to periplasm) (GALCTNLtex)
   L-Galactonate [extracellular space] ⇌ L-Galactonate [periplasm]
   Genes: WP_082670624.1

97. D-galactonate transport via diffusion (extracellular to periplasm) (GALCTNtex)
   D-Galactonate [extracellular space] ⇌ D-Galactonate [periplasm]
   Genes: WP_082670624.1

98. D-galactarte transport via diffusion (extracellular to periplasm) (GALCTtex)
   D-Galactarate [extracellular space] ⇌ D-Galactarate [periplasm]
   Genes: WP_082670624.1

99. D-galactose transport via diffusion (extracellular to periplasm) (GALtex)
   D-Galactose [extracellular space] ⇌ D-Galactose [periplasm]
   Genes: WP_082670624.1

100. Galactitol transport via diffusion (extracellular to periplasm) (GALTtex)
   Galactitol [extracellular space] ⇌ Galactitol [periplasm]
   Genes: WP_082670624.1

101. D-galacturonate transport via diffusion (extracellular to periplasm) (GALURtex)
   D-Galacturonate [extracellular space] ⇌ D-Galacturonate [periplasm]
   Genes: WP_054932630.1 or WP_060610217.1 or WP_082670624.1

102. D-glucosamine transport via diffusion (extracellular to periplasm) (GAMtex)
   D-Glucosamine [extracellular space] ⇌ D-Glucosamine [periplasm]
   Genes: WP_082670624.1

103. Gamma-butyrobetaine transport via diffusion (extracellular to periplasm) (GBBTNtex)
   Gamma-butyrobetaine [extracellular space] ⇌ Gamma-butyrobetaine [periplasm]
   Genes: WP_082670624.1

104. D-gluconate transport via diffusion (extracellular to periplasm) (GLCNtex)
   D-Gluconate [extracellular space] ⇌ D-Gluconate [periplasm]
   Genes: WP_082670624.1

105. D-glucarate transport via diffusion (extracellular to periplasm) (GLCRtex)
   D-Glucarate [extracellular space] ⇌ D-Glucarate [periplasm]
   Genes: WP_082670624.1

106. Glucose transport via diffusion (extracellular to periplasm) (GLCtex)
   D-Glucose [extracellular space] ⇌ D-Glucose [periplasm]
   Genes: WP_082670624.1

107. D-glucuronate 1-phosphate transport via diffusion (extracellular to periplasm) (GLCUR1Ptex)
   D-Glucuronate 1-phosphate [extracellular space] ⇌ D-Glucuronate 1-phosphate [periplasm]
   Genes: WP_082670624.1

108. D-glucuronat transport via diffusion (extracellular to periplasm) (GLCURtex)
   D-Glucuronate [extracellular space] ⇌ D-Glucuronate [periplasm]
   Genes: WP_054932630.1 or WP_060610217.1 or WP_082670624.1